Tyrosine metabolism in Phascolarctobacterium faecium
Subsystem of 33025.13 (emmamglass/ProbioticsAndWomensHealth), a genome-scale metabolic model of Phascolarctobacterium faecium. It holds 4 reactions and 2 genes.
The model file names no subsystems; reactions are grouped by the subsystem or pathway that their identifiers have in BiGG, VMH, KEGG or MetaCyc, so a group may be only a fragment of its pathway.
The model names genes by KEGG entries, such as gao:A2G06_10135. These are probably homologs, not this organism's own genes.

1. 3,4-Dihydroxyphenylglycolaldehyde Reductase (rxn38318_c), EC 1.1.1.1
   3,4-Dihydroxymandelaldehyde + NADH + H+ ⇌ 3,4-Dihydroxyphenylethyleneglycol + NAD  (cytosol)
   Genes: gao:A2G06_10135

2. 5-Oxopent-3-ene-1,2,5-tricarboxylate carboxy-lyase (rxn03041_c), EC 4.1.1.68
   5-Carboxy-2-oxohept-3-enedioate + H+ → 2-Hydroxyhepta-2,4-dienedioate + CO2  (cytosol)
   Genes: sti:Sthe_2803

3. rxn02885 (rxn02885_c), EC 5.3.2.M1, 5.3.3.-
   2-Oxohept-3-enedioate ⇌ 2-Hydroxyhepta-2,4-dienedioate  (cytosol)
   Genes: sti:Sthe_2803

4. 4-Hydroxyphenylpyruvate:oxygen oxidoreductase (decarboxylating) (rxn00033_c), EC 1.2.3.13
   2 p-hydroxyphenylpyruvate + O2 → 2 4-Hydroxyphenylacetate + 2 CO2  (cytosol)

Genes: gao:A2G06_10135, sti:Sthe_2803